Phosphonate and phosphinate metabolism - Vibrio parahaemolyticus RIMD 2210633
KEGG pathway vpa00440
Organism: Vibrio parahaemolyticus RIMD 2210633 (Prokaryotes > Bacteria > other Gammaproteobacteria > Vibrio)
Genes are placed on KEGG's reference pathway by orthology. The organism may not use every step.
Class: Metabolism > Metabolism of other amino acids

## Reactions
* Phosphonoacetaldehyde => Acetaldehyde. Phosphonoacetaldehyde + H2O <=> Acetaldehyde + Orthophosphate (R00747, EC 3.11.1.1). Catalysed by phosphonoacetaldehyde hydrolase: VPA0233.
* 2-Aminoethylphosphonate => Phosphonoacetaldehyde. 2-Aminoethylphosphonate + Pyruvate <=> Phosphonoacetaldehyde + L-Alanine (R04152, EC 2.6.1.37). Catalysed by 2-aminoethylphosphonate-pyruvate transaminase: VPA0235.
* (1R)-(2-Amino-1-hydroxyethyl)phosphonate => Phosphonoacetaldehyde. (1R)-(2-Amino-1-hydroxyethyl)phosphonate <=> Phosphonoacetaldehyde + Ammonia (R13195, EC 4.3.1.33). Catalysed by (R)-1-hydroxy-2-aminoethylphosphonate ammonia-lyase: VPA0234.
